SRR9274770.asm1 (Gibbons-Lab/2021_microbiome_course_data): Xenobiotic tolerance
Organism: an organism or community that the file does not name
11 reactions and 3 genes.
The model file names no subsystems; reactions are grouped by the subsystem or pathway that their identifiers have in BiGG, VMH, KEGG or MetaCyc, so a group may be only a fragment of its pathway.

reaction | equation | compartment | EC | gene rule | PMID
TNT nitroreductase 4 Hydroxylamino 2 6 dinitrotoluene | H+ + 2 NADPH + 2 4 6 Trinitrotoluene -> 4 Hydroxylamino 2 6 dinitrotoluene + H2O + 2 NADP+ | cytosol | - | k79_35_87 | -
2 4 6 dinitrotoluene meisenheimer dihydrideTNT derived hydroxylamines condensation | 4 Hydroxylamino 2 6 dinitrotoluene + 2 4 6 trinitrotoluene Meisenheimer dihydride complex -> N N bis 3 5 dinitrotolyl amine + H2O + Nitrite | cytosol | - | none (spontaneous) | -
N N bis 3 5 dinitrotolyl  amine extrusion pump | N N bis 3 5 dinitrotolyl amine [cytosol] + H+ [periplasm] -> N N bis 3 5 dinitrotolyl amine [extracellular space] + H+ [cytosol] | several | - | k79_284_21 and k79_39_94 | -
TNT nitroreductase 4 Hydroxylamino 2 6 dinitrotoluene | H+ + 2 NADH + 2 4 6 Trinitrotoluene -> 4 Hydroxylamino 2 6 dinitrotoluene + H2O + 2 NAD+ | cytosol | - | k79_35_87 | -
TNT nitroreductase 2 Hydroxylamino 4 6 dinitrotoluene | H+ + 2 NADPH + 2 4 6 Trinitrotoluene -> 2 Hydroxylamino 4 6 dinitrotoluene + H2O + 2 NADP+ | cytosol | - | k79_35_87 | -
2 4 6 dinitrotoluene meisenheimer dihydrideTNT derived hydroxylamines condensation | 2 Hydroxylamino 4 6 dinitrotoluene + 2 4 6 trinitrotoluene Meisenheimer dihydride complex -> N 2 methyl 3 5 dinitrophenyl 4 methyl 3 5 dinitroaniline + H2O + Nitrite | cytosol | - | none (spontaneous) | -
N  2 methyl 3 5 dinitrophenyl  4 methyl 3 5 dinitroaniline extrusion pump | N 2 methyl 3 5 dinitrophenyl 4 methyl 3 5 dinitroaniline [cytosol] + H+ [periplasm] -> N 2 methyl 3 5 dinitrophenyl 4 methyl 3 5 dinitroaniline [extracellular space] + H+ [cytosol] | several | - | k79_284_21 and k79_39_94 | -
TNT nitroreductase 2 Hydroxylamino 4 6 dinitrotoluene | H+ + 2 NADH + 2 4 6 Trinitrotoluene -> 2 Hydroxylamino 4 6 dinitrotoluene + H2O + 2 NAD+ | cytosol | - | k79_35_87 | -
TNT nitroreductase Meisenheimer monohydride complex forming | H+ + NADPH + 2 2 4 6 Trinitrotoluene -> NADP+ + 2 2 4 6 Trinitrotoluene Meisenheimer monohydride complex | cytosol | - | - | -
TNT nitroreductase Meisenheimer dihydride complex forming | H+ + NADPH + 2 2 4 6 Trinitrotoluene Meisenheimer monohydride complex -> NADP+ + 2 2 4 6 trinitrotoluene Meisenheimer dihydride complex | cytosol | - | - | -
2 4 6 trinitrotoluene extrusion pump | H+ [periplasm] + 2 4 6 Trinitrotoluene [cytosol] -> H+ [cytosol] + 2 4 6 Trinitrotoluene [extracellular space] | several | - | k79_284_21 and k79_39_94 | -

Genes: k79_284_21, k79_39_94, k79_35_87